Tryptophan metabolism in [Clostridium] symbiosum (metagenomic species pangenome msp_0086)
Subsystem of Gut microbiome atlas model msp_0086, a genome-scale metabolic model of [Clostridium] symbiosum (metagenomic species pangenome msp_0086). It holds 7 reactions.
The model file names no subsystems; reactions are grouped by the subsystem or pathway that their identifiers have in BiGG, VMH, KEGG or MetaCyc, so a group may be only a fragment of its pathway.

reaction | equation | compartment | EC | gene rule | PMID
rxn00479: L-Tryptophan:oxygen 2-oxidoreductase(decarboxylating) | O2 + L-Tryptophan → H2O + CO2 + Indole-3-acetamide | cytosol | 1.13.12.3 | - | -
rxn02222: Indole-3-acetamide amidohydrolase | H2O + Indole-3-acetamide → NH3 + Indoleacetate | cytosol | 3.5.1.4 | - | -
rxn02219: 3-Indoleacetonitrile aminohydrolase | 2 H2O + 3-Indoleacetonitrile ⇌ NH3 + Indoleacetate | cytosol | 3.5.5.1 | - | -
rxn00729: N-Formylanthranilate amidohydrolase | H2O + Formylanthranilate ⇌ Formate + H+ + Anthranilate | cytosol | 3.5.1.9 | - | -
rxn01437: N-Formyl-L-kynurenine amidohydrolase | H2O + N-Formylkynurenine ⇌ Formate + H+ + L-Kynurenine | cytosol | 3.5.1.9 | - | -
rxn03362: Aryl-formylamine amidohydrolase | H2O + 5-Hydroxy-N-formylkynurenine ⇌ Formate + H+ + 5-Hydroxykynurenine | cytosol | 3.5.1.9 | - | -
rxn11962: Hydorogen-peroxide:hydrogen-peroxide oxidoreductase | 4 O2 + 2 3-Hydroxyanthranilate → 2 H2O2 + 2 O2- + Cinnavalininate | cytosol | 1.11.1.6 | - | -